Lactococcus_lactis_subsp._lactis_Il1403_SEED_model (yw595/SEED): Terpenoid backbone biosynthesis
Organism: Lactococcus lactis subsp. lactis Il1403
8 reactions and 7 genes.
The model file names no subsystems; reactions are grouped by the subsystem or pathway that their identifiers have in BiGG, VMH, KEGG or MetaCyc, so a group may be only a fragment of its pathway.

- 2 NADPH + 2 H+ + HMG-CoA => 2 NADP + CoA + Mevalonic acid in the cytosol. (R)-Mevalonate:NADP+ oxidoreductase (CoA acylating) (EC 1.1.1.34), encoded by peg.1612.
- ATP + Mevalonic acid <=> ADP + 5-phosphomevalonate in the cytosol. ATP:(R)-mevalonate 5-phosphotransferase (EC 2.7.1.36), encoded by peg.412.
- ATP + 5-phosphomevalonate <=> ADP + 5-diphosphomevalonate in the cytosol. ATP:(R)-5-phosphomevalonate phosphotransferase (EC 2.7.4.2), encoded by peg.414.
- ATP + 5-diphosphomevalonate => ADP + Phosphate + CO2 + Isopentenyldiphosphate in the cytosol. ATP:(R)-5-diphosphomevalonate carboxy-lyase (dehydrating) (EC 4.1.1.33), encoded by peg.413.
- Isopentenyldiphosphate + DMAPP => PPi + Geranyldiphosphate in the cytosol. Dimethylallyl-diphosphate:isopentenyl-diphosphate (EC 2.5.1.10), encoded by peg.878.
- Isopentenyldiphosphate + Geranyldiphosphate => PPi + Farnesyldiphosphate in the cytosol. Geranyl-diphosphate:isopentenyl-diphosphate geranyltrans-transferase (EC 2.5.1.10), encoded by peg.878.
- 8 Isopentenyldiphosphate + Farnesyldiphosphate => 8 PPi + Bactoprenyl diphosphate in the cytosol. Undecaprenyl diphosphate synthase (EC 2.5.1.31), encoded by peg.2185.
- Isopentenyldiphosphate <=> DMAPP in the cytosol. Isopentenyl-diphosphate delta3-delta2-isomerase (EC 5.3.3.2), encoded by peg.415.

Genes: peg.878, peg.1612, peg.2185, peg.412, peg.413, peg.414, peg.415